One subsystem of AGORA2 Escherichia coli KTE56, a genome-scale metabolic model of Escherichia coli KTE56, version 2.01: 36 reactions and 38 genes.

1. 2-Aryl-2-methylmalonate carboxy-lyase
   2-Aryl-2-methylmalonate + H+ <-> 2-Arylpropionate + CO2  (cytosol)
   Genes: WP_001283490.1 or A1SK_RS20115

2. alcophosphamide:NAD+ oxidoreductase
   Aldophosphamide + H+ + NADH <-> Alcophosphamide + NAD+  (cytosol)
   Genes: A1SK_RS10685 or A1SK_RS04170 or A1SK_RS08645 or A1SK_RS14215 or A1SK_RS03130 or WP_001058802.1

3. 2-carboxybenzaldehyde dehydrogenase
   H2O + NAD+ + o-Formylbenzoic acid <-> 2 H+ + NADH + Phthalate  (cytosol)
   Genes: WP_000799956.1 or A1SK_RS15105

4. Cyclohexylamine:oxygen oxidoreductase (deaminating)
   Cyclohexylamine + H2O + O2 -> Cyclohexanone + Hydrogen peroxide + Ammonium  (cytosol)
   Genes: A1SK_RS19150 or WP_001094491.1

5. (1-Hydroxycyclohexan-1-yl)acetyl-CoA cyclohexanone-lyase
   (1-Hydroxycyclohexan-1-yl)acetyl-CoA <-> Acetyl-CoA + Cyclohexanone + H+  (cytosol)
   Genes: A1SK_RS08520 or WP_001013499.1

6. cis-3-Chloro-2-propene-1-ol:NAD+ oxidoreductase
   cis-3-Chloro-2-propene-1-ol + NAD+ <-> cis-3-Chloroallyl aldehyde + H+ + NADH  (cytosol)
   Genes: A1SK_RS10685 or A1SK_RS04170 or A1SK_RS08645 or A1SK_RS14215 or A1SK_RS03130 or WP_001058802.1

7. Cephalosporin-C acetylhdrolase
   Cephalosporin C + H2O <-> Acetate + Deacetylcephalosporin C + H+  (cytosol)
   Genes: WP_001300821.1

8. Malonyl-CoA:3,4-dichloroaniline N-malonyltransferase
   3,4-Dichloroaniline + Malonyl-CoA <-> N-(3,4-Dichlorophenyl)-malonamate + CoA  (cytosol)
   Genes: A1SK_RS03200 or WP_000187919.1

9. Dichloromethane chloride-lyase (chloride-hydrolysing)
   Dichloromethane + H2O <-> 2 Hydrochloric Acid + formaldehyde  (cytosol)
   Genes: A1SK_RS16945 or A1SK_RS13115 or WP_000281668.1

10. formaldehyde:NAD+ oxidoreductase (mycothiol-formylating)
   formaldehyde + Mycothiol + NAD+ <-> H+ + NADH + S-Formylmycothiol  (cytosol)
   Genes: WP_000799956.1 or A1SK_RS15105

11. 5,6-dihydro-5-fluorouracil amidohydrolase
   5,6-Dihydro-5-fluorouracil + H2O <-> alpha-Fluoro-beta-ureidopropionic acid + H+  (cytosol)
   Genes: A1SK_RS11275

12. 5-deoxy-5-fluorocytidine aminohydrolase
   5-Deoxy-5-fluorocytidine + H2O + H+ <-> 5-Deoxy-5-fluorouridine + Ammonium  (cytosol)
   Genes: A1SK_RS07690

13. N-Formimino-L-aspartate iminohydrolase
   H2O + N-Formimino-L-aspartate <-> N-Formyl-L-aspartate + Ammonium  (cytosol)
   Genes: A1SK_RS07755

14. ATP:5-fluorodeoxyuridine 5-phosphotransferase
   5-Fluorodeoxyuridine + ATP <-> 5-Fluorodeoxyuridine monophosphate + ADP  (cytosol)
   Genes: WP_001173673.1

15. ATP:5-fluorouridine 5-phosphotransferase
   5-Fluorouridine + ATP <-> 5-Fluorouridine monophosphate + ADP  (cytosol)
   Genes: A1SK_RS18210 or WP_001556194.1

16. 5-fluorouridine monophosphate:diphosphate phospho-alpha-D-ribosyl-transferase
   5-Fluorouracil + H+ + 5-Phospho-alpha-D-ribose 1-diphosphate <-> 5-Fluorouridine monophosphate + Diphosphate  (cytosol)
   Genes: WP_000334220.1 or A1SK_RS20340

17. ATP:guanidinoethyyl-methyl-phosphate phosphotransferase
   ATP + Guanidinoethyl methyl phosphate <-> ADP + H+ + N-Phosphoguanidinoethyl methyl phosphate  (cytosol)
   Genes: A1SK_RS19520 or WP_000529576.1

18. 4-Hydroxybenzoylformate carboxy-lyase
   4-Hydroxybenzoylformate + H+ <-> 4-Hydroxybenzaldehyde (iJN746) + CO2  (cytosol)
   Genes: A1SK_RS01200

19. Trichloroethanol:NAD+ Oxidoreductase, EC 1.1.1.1
   Chloral Hydrate + H+ + NADH -> Trichloroethanol + H2O + NAD+  (cytosol)
   Genes: A1SK_RS03130 or WP_001058802.1 or A1SK_RS08645 or A1SK_RS14215 or A1SK_RS04170 or A1SK_RS10685

20. 4-Hydroxymethylsalicylaldehyde: NAD+ Oxidoreductase
   2-Hydroxy-4-hydroxymethyl-benzaldehyde + H2O + NAD+ <-> 4-Hydroxymethylsalicylate + 2 H+ + NADH  (cytosol)
   Genes: A1SK_RS15105 or WP_000799956.1

21. 1-Hydroxy-2-naphthaldehyde: NAD+ Oxidoreductase
   1-Hydroxy-2-naphthaldehyde + H2O + NAD+ <-> 1-Hydroxy-2-naphthoate + 2 H+ + NADH  (cytosol)
   Genes: WP_000799956.1 or A1SK_RS15105

22. 2-hydroxy-6-oxocyclohexane-1-carbonyl-CoA hydrolase (decyclizing)
   6-Oxo-2-hydroxycyclohexane-1-carboxyl-CoA + H2O <-> 3-Hydroxypimelyl-CoA + H+  (cytosol)
   Genes: A1SK_RS08505 or A1SK_RS21140

23. 4-hydroxy-5-phenyltetrahydro-1,3-oxazin-2-one:NAD+ oxidoreductase
   4-Hydroxy-5-phenyltetrahydro-1,3-oxazin-2-one + NAD+ <-> 5-Phenyl-1,3-oxazinane-2,4-dione + H+ + NADH  (cytosol)
   Genes: WP_001058802.1 or A1SK_RS03130 or A1SK_RS14215 or A1SK_RS08645 or A1SK_RS04170 or A1SK_RS10685

24. 3-Isopropylbut-3-enoyl-CoA thioesterase
   3-Isopropylbut-3-enoyl-CoA + H2O <-> 3-Isopropylbut-3-enoic acid + CoA + 2 H+  (cytosol)
   Genes: A1SK_RS08505 or A1SK_RS21140

25. 2-Ketocyclohexane-1-carboxyl-CoA Hydrolase
   2-Oxocyclohexane-1-carbonyl-CoA + H2O <-> 2 H+ + Pimeloyl-CoA  (cytosol)
   Genes: A1SK_RS08505 or A1SK_RS21140

26. ATP:5-methyldeoxycytidine-5-phosphate phosphotransferase
   ATP + Deoxy-5-methylcytidylate <-> 5-Methyldeoxycytidine diphosphate + ADP  (cytosol)
   Genes: WP_000224573.1

27. 3-Methylsalicylaldehyde: NAD+ Oxidoreductase
   H2O + 2-Hydroxy-3-methylbenzaldehyde + NAD+ <-> 3-Methylsalicylate + 2 H+ + NADH  (cytosol)
   Genes: WP_000799956.1 or A1SK_RS15105

28. 1-Naphthaldehyde: NAD+ Oxidoreductase
   1-Naphthaldehyde + H2O + NAD+ <-> alpha-Naphthoic acid + 2 H+ + NADH  (cytosol)
   Genes: A1SK_RS15105 or WP_000799956.1

29. 2-Naphthaldehyde: NAD+ Oxidoreductase
   2-Naphthaldehyde + H2O + NAD+ <-> beta-Naphthoic acid + 2 H+ + NADH  (cytosol)
   Genes: A1SK_RS15105 or WP_000799956.1

30. Penicillin hydrolase
   H2O + Penicillin <-> H+ + Penicilloic acid  (cytosol)
   Genes: A1SK_RS11275

31. Pentanamide amidohydrolase
   H2O + Pentanamide <-> Valeric Acid + Ammonium  (cytosol)
   Genes: WP_000912724.1

32. Penicillin G Hydrolase
   H2O + Penicillin G -> Benzylpenicilloic acid + H+  (cytosol)
   Genes: A1SK_RS11275

33. 2-phenyl-1,3-propanediol monocarbamate:NAD+ oxidoreductase
   2-Phenyl-1,3-propanediol monocarbamate + NAD+ <-> 3-Carbamoyl-2-phenylpropionaldehyde + H+ + NADH  (cytosol)
   Genes: A1SK_RS14215 or A1SK_RS08645 or WP_001058802.1 or A1SK_RS03130 or A1SK_RS10685 or A1SK_RS04170

34. trans-3-Chloro-2-propene-1-ol:NAD+ oxidoreductase
   NAD+ + trans-3-Chloro-2-propene-1-ol <-> H+ + NADH + trans-3-Chloroallyl aldehyde  (cytosol)
   Genes: A1SK_RS03130 or WP_001058802.1 or A1SK_RS14215 or A1SK_RS08645 or A1SK_RS04170 or A1SK_RS10685

35. 6-thioinosine 5-monophosphate:NAD+ oxidoreductase
   6-Thioinosine 5-monophosphate + H2O + NAD+ <-> 6-Thioxanthine 5-monophosphate + H+ + NADH  (cytosol)
   Genes: WP_001299507.1

36. ATP:viomycin O-phosphotransferase
   ATP + Viomycin <-> ADP + H+ + O-Phosphoviomycin  (cytosol)
   Genes: A1SK_RS11955 or WP_000002907.1

Subsystem: Xenobiotics metabolism